# De Novo Triacylglycerol Biosynthesis TG(i-22:0/8:0/8:0) (SMP0165294)

Organism: Bos taurus
Category: Metabolite Pathway / Metabolic
Propagated by homology from SMP0041939

## Summary
A triglyceride (TG, triacylglycerol, TAG, or triacylglyceride) is an ester derived from glycerol and three fatty acids. Triglycerides are the main constituents of body fat in humans and other animals, as well as vegetable fat. They are also present in the blood to enable the bidirectional transference of adipose fat and blood glucose from the liver, and are a major component of human skin oils. (Wikipedia) De novo biosynthesis of triglycerides is also known as the phosphatidic acid pathway, and it is mainly associated with the liver and adipose tissue. All membrane-localized enzymes are coloured dark green in the image. First, dihydroxyacetone phosphate (or glycerone phosphate) from glycolysis is used by the cytosolic enzyme glycerol-3-phosphate dehydrogenase [NAD(+)] to synthesize sn-glycerol 3-phosphate. Second, the mitochondrial outer membrane enzyme glycerol-3-phosphate acyltransferase esterifies an acyl-group to the sn-1 position of sn-glycerol 3-phosphate to form 1-acyl-sn-glycerol 3-phosphate (lysophosphatidic acid or LPA). The next three steps are localized to the endoplasmic reticulum membrane. The enzyme 1-acyl-sn-glycerol-3-phosphate acyltransferase converts LPA into phosphatidic acid (1,2-diacyl-sn-glycerol 3-phosphate) by esterifying an acyl-group to the sn-2 position of the glycerol backbone. Next, magnesium-dependent phosphatidate phosphatase catalyzes the conversion of phosphatidic acid into diacylglycerol. Last, the enzyme diacylglycerol O-acyltransferase synthesizes triacylglycerol from diacylglycerol and a fatty acyl-CoA.

## Proteins
Glycerol-3-phosphate dehydrogenase [NAD(+)], cytoplasmic (GPD1, Q5EA88)

## Metabolites
Coenzyme A; DG(i-22:0/8:0/0:0); Dihydroxyacetone phosphate; Glycerol 3-phosphate; Hydrogen Ion; Isodocosanoyl-CoA; LysoPA(i-22:0/0:0); NAD; NADH; Octanoyl-CoA; PA(i-22:0/8:0); Phosphate; TG(i-22:0/8:0/8:0); Water

## Reactions among these elements
1. Dihydroxyacetone phosphate + NADH => Glycerol 3-phosphate + NAD; catalyst: Glycerol-3-phosphate dehydrogenase [NAD(+)], cytoplasmic (GPD1)
2. Isodocosanoyl-CoA + Glycerol 3-phosphate => Coenzyme A + LysoPA(i-22:0/0:0); catalyst: Glycerol-3-phosphate acyltransferase (GNPAT)
3. LysoPA(i-22:0/0:0) + Octanoyl-CoA => Coenzyme A + PA(i-22:0/8:0); catalyst: 1-Acyl-sn-glycerol-3-phosphate acyltransferase
4. PA(i-22:0/8:0) + Water => DG(i-22:0/8:0/0:0) + Phosphate; catalyst: Phosphatidate phosphatase
5. DG(i-22:0/8:0/0:0) + Octanoyl-CoA => TG(i-22:0/8:0/8:0) + Coenzyme A; catalyst: Diacylglycerol O-acyltransferase

## References
PMID 16305752, PMID 16276094, PMID 11860120, PMID 19393038, PMID 11827942, PMID 12077321